Ubiquinone and other terpenoid-quinone biosynthesis in Helicobacter pylori CPY6081
Subsystem of AGORA2 Helicobacter pylori CPY6081, a genome-scale metabolic model of Helicobacter pylori CPY6081, version 2.01. It holds 19 reactions and 8 genes.
Reactions are grouped by the subsystem they have in other AGORA2 strains.

reaction | equation | compartment | EC | gene rule | PMID
S-adenosylmethione:2-demthylmenaquinone methyltransferase (menaquinone 8) | 2-Demethylmenaquinone 8 + S-Adenosyl-L-methionine ⇌ S-Adenosyl-L-homocysteine + proton + Menaquinone 8 | cytoplasm | - | 992018.3.1403.peg | -
Chorismate dehydratase | chorismate → 3-[(1-Carboxyvinyl)oxy]benzoate + Water | cytoplasm | - | 992018.3.728.peg | -
Aminodeoxyfutalosine synthase | 3-[(1-Carboxyvinyl)oxy]benzoate + S-Adenosyl-L-methionine + Water → 6-Amino-6-deoxyfutalosine + Bicarbonate + L-methionine | cytoplasm | - | 992018.3.636.peg | -
Aminodeoxyfutalosine deaminase | 6-Amino-6-deoxyfutalosine + Water → Futalosinate + Ammonium | cytoplasm | - | 992018.3.88.peg | -
Futalosine hydrolase | Futalosinate + Water → Dehypoxanthine futalosinate + Hypoxanthine | cytoplasm | - | 992018.3.88.peg | -
Dehypoxanthine futalosine:S-adenosyl-L-methionine oxidoreductase (cyclizing) | S-Adenosyl-L-methionine + Dehypoxanthine futalosinate → Cyclic dehypoxanthine futalosine + 5-Deoxyadenosine + proton + L-methionine | cytoplasm | - | 992018.3.634.peg | -
1,4-dihydroxy-6-naphthoate synthase (predicted reaction) | Cyclic dehypoxanthine futalosine → 1,4-dihydroxy-6-naphthoate + D-Glyceraldehyde | cytoplasm | - | 992018.3.118.peg | -
1,4-dihydroxy-6-naphthoate octaprenyltransferase (predicted reaction) | 1,4-dihydroxy-6-naphthoate + proton + all-trans-Octaprenyl diphosphate → 2-Demethylmenaquinol 8 + Carbon dioxide + Diphosphate | cytoplasm | - | 992018.3.279.peg or 992018.3.1581.peg | -
S-adenosylmethione:2-demthylmenaquinole methyltransferase (menaquinone 8) | 2-Demethylmenaquinol 8 + S-Adenosyl-L-methionine → S-Adenosyl-L-homocysteine + proton + Menaquinol 8 | cytoplasm | 2.1.1.163 | - | -
Aminodeoxyfutalosine nucleosidase | 6-Amino-6-deoxyfutalosine + Water → Adenine + Dehypoxanthine futalosinate + proton | cytoplasm | - | 992018.3.88.peg | -
Chorismate pyruvate lyase | chorismate → 4-hydroxybenzoate + Pyruvate | cytoplasm | 4.1.3.40 | - | -
Hydroxybenzoate octaprenyltransferase | 4-hydroxybenzoate + all-trans-Octaprenyl diphosphate → 3-Octaprenyl-4-hydroxybenzoate + Diphosphate | cytoplasm | 2.5.1.39 | - | -
Octaprenyl-hydroxybenzoate decarboxylase | 3-Octaprenyl-4-hydroxybenzoate + proton → 2-Octaprenylphenol + Carbon dioxide | cytoplasm | 4.1.1.- | - | -
2-Octaprenylphenol hydroxylase (anaerobic) | 2-Octaprenylphenol + 2 ATP + 3 Water + Nicotinamide adenine dinucleotide → 2-Octaprenyl-6-hydroxyphenol + 2 ADP + 3 proton + Nicotinamide adenine dinucleotide - reduced + 2 hydrogenphosphate | cytoplasm | - | - | -
2-octaprenyl-6-hydroxyphenol methylase | 2-Octaprenyl-6-hydroxyphenol + S-Adenosyl-L-methionine → 2-Octaprenyl-6-methoxyphenol + S-Adenosyl-L-homocysteine + proton | cytoplasm | 2.1.1.222, 2.1.1.64 | - | -
2-octaprenyl-6-methoxyphenol hydroxylase (anaerobic) | 2-Octaprenyl-6-methoxyphenol + 2 ATP + 3 Water + Nicotinamide adenine dinucleotide → 2-Octaprenyl-6-methoxy-1,4-benzoquinol + 2 ADP + 3 proton + Nicotinamide adenine dinucleotide - reduced + 2 hydrogenphosphate | cytoplasm | 1.14.13.- | - | -
2-Octaprenyl-6-methoxy-benzoquinol methylase | 2-Octaprenyl-6-methoxy-1,4-benzoquinol + S-Adenosyl-L-methionine → 2-Octaprenyl-3-methyl-6-methoxy- 1,4-benzoquinol + S-Adenosyl-L-homocysteine + proton | cytoplasm | 2.1.1.201 | - | -
2-Octaprenyl-3-methyl-6-methoxy-1,4-benzoquinol hydroxylase (anaerobic) | 2-Octaprenyl-3-methyl-6-methoxy- 1,4-benzoquinol + 2 ATP + 3 Water + Nicotinamide adenine dinucleotide → 2-Octaprenyl-3-methyl-5-hydroxy-6-methoxy-1,4-benzoquinol + 2 ADP + 3 proton + Nicotinamide adenine dinucleotide - reduced + 2 hydrogenphosphate | cytoplasm | 1.14.13.- | - | -
3-Dimethylubiquinonol 3-methyltransferase | 2-Octaprenyl-3-methyl-5-hydroxy-6-methoxy-1,4-benzoquinol + S-Adenosyl-L-methionine → S-Adenosyl-L-homocysteine + proton + Ubiquinol-8 | cytoplasm | 2.1.1.64 | - | -